AGORA2 Escherichia coli ED1a: Vitamin B2 metabolism
Organism: Escherichia coli ED1a
16 reactions and 22 genes.

- D-ribulose 5-phosphate(2-) => 3,4-dihydroxy-2-butanone 4-phosphate + Formate + H+ in the cytosol. 3,4-Dihydroxy-2-butanone-4-phosphate synthase (EC 4.1.99.12), encoded by 585397.9.3707_6.peg.
- 4-(1-D-Ribitylamino)-5-aminouracil + 3,4-dihydroxy-2-butanone 4-phosphate => 6,7-Dimethyl-8-(1-D-ribityl)lumazine + 2 H2O + phosphate in the cytosol. riboflavin synthase (EC 2.5.1.9), encoded by 585397.9.439_8.peg.
- 2 6,7-Dimethyl-8-(1-D-ribityl)lumazine => 4-(1-D-Ribitylamino)-5-aminouracil + Riboflavin in the cytosol. riboflavin synthase (EC 2.5.1.9), encoded by 585397.9.1879_10.peg.
- CTP + Riboflavin <=> CDP + FMN + H+ in the cytosol. CTP:riboflavin 5-phosphotransferase, encoded by WP_016237553.1.
- FMN + H2O => phosphate + Riboflavin in the cytosol. Acid Phosphatase (FMN) (EC 3.1.3.2), encoded by WP_000114252.1.
- ATP + Riboflavin => ADP + FMN + H+ in the cytosol. Riboflavin Kinase (EC 2.7.1.26), encoded by 585397.9.23_19_17.peg.
- ATP + FMN + H+ => FAD + Diphosphate in the cytosol. FMN Adenylyltransferase (EC 2.7.7.2), encoded by 585397.9.23_19_17.peg.
- FMN + H+ + NADH => Reduced FMN + NAD+ in the cytosol. FMN reductase (EC 1.5.1.29), encoded by WP_001179439.1 or WP_001028095.1 or ECED1_RS04875.
- 2,5-Diamino-6-(ribosylamino)-4-(3H)-pyrimidinone 5-phosphate + H2O + H+ => 5-Amino-6-(5-phosphoribosylamino)uracil + Ammonium in the cytosol. diaminohydroxyphosphoribosylaminopryrimidine deaminase (25drapp) (EC 3.5.4.26), encoded by 585397.9.438_2_5.peg.
- 5-Amino-6-(5-phosphoribosylamino)uracil + H+ + NADPH => 5-Amino-6-(5-phosphoribitylamino)uracil + NADP+ in the cytosol. 5-amino-6-(5-phosphoribosylamino)uracil reductase (EC 1.1.1.193), encoded by 585397.9.438_2_5.peg.
- 5-Amino-6-(5-phosphoribitylamino)uracil + H2O => 4-(1-D-Ribitylamino)-5-aminouracil + phosphate in the cytosol. pyrimidine phosphatase (EC 3.1.3.-), no gene assigned.
- 4 Fe2+ + 4 H+ + O2 => 4 Fe3+ + 2 H2O in the cytosol. Ferroxidase (EC 1.16.3.1), encoded by ECED1_RS03935.
- GTP + 3 H2O => 2,5-Diamino-6-hydroxy-4-(5-phosphoribosylamino)-pyrimidine + Formate + 2 H+ + Diphosphate in the cytosol. GTP cyclohydrolase II (EC 3.5.4.25), encoded by 585397.9.1484.peg.
- 2,5-Diamino-6-hydroxy-4-(5-phosphoribosylamino)-pyrimidine + H2O + H+ => 5-Amino-6-(5-phosphoribosylamino)uracil + Ammonium in the cytosol. diaminohydroxyphosphoribosylaminopyrimidine deaminase (EC 3.5.4.26), encoded by (ECED1_RS02175 and ECED1_RS02175) or (ECED1_RS16905 or WP_001295158.1).
- ATP + GTP => AMP + Guanosine 3-diphosphate 5-triphosphate + H+ in the cytosol. GTP diphosphokinase (EC 2.7.6.5), encoded by ECED1_RS16370 or ECED1_RS21810 or WP_000226815.1.
- H2O + NMN => phosphate + N-Ribosylnicotinamide in the cytosol. 5-Nucleotidase (dTMP) (EC 3.1.3.35, 3.1.3.5, 3.1.3.89), encoded by (ECED1_RS02510 or WP_000226887.1 or ECED1_RS23420) or ECED1_RS24115.